One subsystem of AGORA2 Escherichia coli 3 4870, a genome-scale metabolic model of Escherichia coli 3 4870, version 2.01: 5 reactions and 8 genes.

reaction | equation | compartment | EC | gene rule | PMID
Propanoate:CoA ligase (AMP-forming) irreversible | ATP + H+ + Propionate → Propinol adenylate + Diphosphate | cytosol | - | WP_000078217.1 or BC29_RS01270 | -
Propinol Adenylate:Coa Ligase (AMP-Forming) Ec:6.2.1.17 Ec:6.2.1.1 | Propinol adenylate + CoA ⇌ AMP + H+ + Propanoyl-CoA | cytosol | 6.2.1.17 | BC29_RS01270 or WP_000078217.1 | -
ATP:(R)-Glycerate 3-Phosphotransferase Ec:2.7.1.31 | ATP + D-glycerate → 3-Phospho-D-glycerate + ADP + H+ | cytosol | 2.7.1.31 | (BC29_RS21115 or WP_001301934.1 or WP_000706350.1) or (BC29_RS13660 or BC29_RS09320) | -
Isocitrate:NADP+ Oxidoreductase (Decarboxylating) Ec:1.1.1.42 | Isocitrate + NADP+ ⇌ oxalatosuccinate(3-) + H+ + NADPH | cytosol | 1.1.1.42 | BC29_RS16745 | -
Oxalosuccinate:NADP+ Oxidoreductase (Decarboxylating) Ec:1.1.1.42 | oxalatosuccinate(3-) + H+ → 2-Oxoglutarate + CO2 | cytosol | 1.1.1.42 | BC29_RS16745 | -

Genes: BC29_RS16745, BC29_RS01270, WP_000078217.1, BC29_RS21115, WP_001301934.1, WP_000706350.1, BC29_RS13660, BC29_RS09320

Subsystem: Unassigned